Phosphatidylcholine Biosynthesis PC(22:5(7Z,10Z,13Z,16Z,19Z)/22:1(13Z)) (SMP0131279, PW132947)

Organism: Mus musculus
Category: Metabolite Pathway / Metabolic
Propagated by homology from PW015832

Description
Phosphatidylcholines (PC) are a class of phospholipids that incorporate a phosphocholine headgroup into a diacylglycerol backbone. They are the most abundant phospholipid in eukaryotic cell membranes and has both structural and signalling roles. In eukaryotes, there exist two phosphatidylcholine biosynthesis pathways: the Kennedy pathway and the methylation pathway. The Kennedy pathway begins with the direct phosphorylation of free choline into phosphocholine followed by conversion into CDP-choline and subsequently phosphatidylcholine. It is the major synthesis route in animals. The methylation pathway involves the 3 successive methylations of phosphatidylethanolamine to form phosphatidylcholine. The first reaction of the Kennedy pathway involves the cytosol-localized enzyme choline/ethanolamine kinase catalyzing the conversion of choline into phosphocholine. Second, choline-phosphate cytidylyltransferase, localized to the endoplasmic reticulum membrane, catalyzes the conversion of phosphocholine to CDP-choline. Last, choline/ethanolaminephosphotransferase catalyzes phosphatidylcholine biosynthesis from CDP-choline. It requires either magnesium or manganese ions as cofactors. A parallel Kennedy pathway forms phosphatidylethanolamine from ethanolamine - the only difference being a different enzyme, ethanolamine-phosphate cytidylyltransferase, catalyzing the second step. Phosphatidylethanolamine is also synthesized from phosphatidylserine in the mitochondrial membrane by phosphatidylserine decarboxylase. Phosphatidylethanolamine funnels into the methylation pathway in which phosphatidylethanolamine N-methyltransferase (PEMT) then catalyzes three sequential N-methylation steps to convert phosphatidylethanolamine to phosphatidylcholine. PEMT uses S-adenosyl-L-methionine as a methyl donor.

Proteins
Ethanolamine-phosphate cytidylyltransferase (Pcyt2, Q922E4); Phosphatidylethanolamine N-methyltransferase (Pemt, Q61907); Phosphatidylethanolamine N-methyltransferase (Pemt, Q8R0I1); Choline-phosphate cytidylyltransferase; Choline/ethanolamine kinase; Choline/EthanolaminePhosphoTransferase

Genes in the diagram
Chka, Cept1

Metabolites
Adenosine diphosphate; Adenosine triphosphate; Carbon dioxide; CDP-Choline; CDP-ethanolamine; Choline; Cytidine monophosphate; Cytidine triphosphate; DG(22:5(7Z,10Z,13Z,16Z,19Z)/22:1(13Z)/0:0); Ethanolamine; Hydrogen Ion; O-Phosphoethanolamine; PC(22:5(7Z,10Z,13Z,16Z,19Z)/22:1(13Z)); PE(22:5(7Z,10Z,13Z,16Z,19Z)/22:1(13Z)); PE-NMe(22:5(7Z,10Z,13Z,16Z,19Z)/22:1(13Z)); PE-NMe2(22:5(7Z,10Z,13Z,16Z,19Z)/22:1(13Z)); Phosphorylcholine; PS(22:5(7Z,10Z,13Z,16Z,19Z)/22:1(13Z)); Pyrophosphate; S-Adenosylhomocysteine; S-Adenosylmethionine

Reactions among these elements
1. Ethanolamine + Adenosine triphosphate => O-Phosphoethanolamine + Adenosine diphosphate + Hydrogen Ion; catalysed by Choline/ethanolamine kinase (Chka)
2. Cytidine triphosphate + O-Phosphoethanolamine => Pyrophosphate + CDP-ethanolamine; catalysed by Ethanolamine-phosphate cytidylyltransferase (Pcyt2)
3. CDP-ethanolamine + DG(22:5(7Z,10Z,13Z,16Z,19Z)/22:1(13Z)/0:0) => Cytidine monophosphate + PE(22:5(7Z,10Z,13Z,16Z,19Z)/22:1(13Z)); catalysed by Choline/ethanolaminephosphotransferase
4. S-Adenosylmethionine + PE(22:5(7Z,10Z,13Z,16Z,19Z)/22:1(13Z)) => S-Adenosylhomocysteine + PE-NMe(22:5(7Z,10Z,13Z,16Z,19Z)/22:1(13Z)); catalysed by Phosphatidylethanolamine N-methyltransferase
5. PE-NMe(22:5(7Z,10Z,13Z,16Z,19Z)/22:1(13Z)) + S-Adenosylmethionine => PE-NMe2(22:5(7Z,10Z,13Z,16Z,19Z)/22:1(13Z)) + S-Adenosylhomocysteine; catalysed by Phosphatidylethanolamine N-methyltransferase
6. S-Adenosylmethionine + PE-NMe2(22:5(7Z,10Z,13Z,16Z,19Z)/22:1(13Z)) => S-Adenosylhomocysteine + PC(22:5(7Z,10Z,13Z,16Z,19Z)/22:1(13Z)); catalysed by Phosphatidylethanolamine N-methyltransferase
7. Choline + Adenosine triphosphate => Phosphorylcholine + Adenosine diphosphate; catalysed by Choline/ethanolamine kinase (Chka)
8. Phosphorylcholine + Cytidine triphosphate + Hydrogen Ion => CDP-Choline + Pyrophosphate; catalysed by Choline-phosphate cytidylyltransferase (Pcyt1a)
9. CDP-Choline + DG(22:5(7Z,10Z,13Z,16Z,19Z)/22:1(13Z)/0:0) => Cytidine monophosphate + Hydrogen Ion + PC(22:5(7Z,10Z,13Z,16Z,19Z)/22:1(13Z)); catalysed by Choline/ethanolaminephosphotransferase
10. PS(22:5(7Z,10Z,13Z,16Z,19Z)/22:1(13Z)) => PE(22:5(7Z,10Z,13Z,16Z,19Z)/22:1(13Z)) + Carbon dioxide; catalysed by Phosphatidylserine decarboxylase

References
PMID 8307580, PMID 7918629, PMID 9148929, PMID 15489334, PMID 21183079, PMID 9714798, PMID 10706593, PMID 19468303